ecModel_batch (SysBioChalmers/EnzymeConstrained_humanModels): genome-scale metabolic model of Homo sapiens
File ecModel_batch.mat in the GitHub repository SysBioChalmers/EnzymeConstrained_humanModels.
Automatically generated model for ACH_000825

The model has 22627 reactions, 10002 metabolites and 2166 genes. Metabolites by compartment: cytosol 3252, extracellular 2668, mitochondria 1221, endoplasmic reticulum 786, boundary 603, peroxisome 570, lysosome 413, Golgi apparatus 333, nucleus 155, inner mitochondria 1.

Subsystems (reactions, genes):
- Transport reactions: 3343, 349
- Reactions with no subsystem: 1950, 1950
- Exchange/demand reactions: 1192, 0
- Leukotriene metabolism: 1025, 120
- Fatty acid oxidation: 926, 57
- Estrogen metabolism: 790, 28
- Fatty acid activation (cytosolic): 704, 6
- Fatty acid activation (endoplasmic reticular): 656, 6
- Arachidonic acid metabolism: 560, 57
- Nucleotide metabolism: 428, 134
- Purine metabolism: 427, 95
- Carnitine shuttle (mitochondrial): 427, 6
- Isolated: 384, 375
- Vitamin E metabolism: 332, 29
- Carnitine shuttle (cytosolic): 330, 2
- Inositol phosphate metabolism: 314, 82
- Beta oxidation of even-chain fatty acids (mitochondrial): 311, 12
- Metabolism of xenobiotics by cytochrome P450: 309, 33
- Glycerolipid metabolism: 297, 38
- Pyrimidine metabolism: 295, 59
- Carnitine shuttle (endoplasmic reticular): 293, 6
- Glycerophospholipid metabolism: 285, 75
- Keratan sulfate biosynthesis: 279, 18
- Bile acid biosynthesis: 249, 63
- Acyl-CoA hydrolysis: 242, 5
- Phenylalanine, tyrosine and tryptophan biosynthesis: 232, 55
- Sphingolipid metabolism: 228, 101
- Omega-3 fatty acid metabolism: 196, 38
- Prostaglandin biosynthesis: 195, 23
- Lysine metabolism: 175, 45
- Keratan sulfate degradation: 173, 13
- N-glycan metabolism: 162, 61
- Glycosphingolipid metabolism: 145, 54
- Tricarboxylic acid cycle and glyoxylate/dicarboxylate metabolism: 141, 42
- Drug metabolism: 138, 19
- Protein modification: 132, 131
- Formation and hydrolysis of cholesterol esters: 132, 2
- Glycolysis / Gluconeogenesis: 120, 54
- Omega-6 fatty acid metabolism: 115, 34
- Fatty acid biosynthesis (unsaturated): 112, 12
- Folate metabolism: 112, 16
- Miscellaneous: 111, 35
- Arginine and proline metabolism: 110, 38
- Chondroitin / heparan sulfate biosynthesis: 109, 28
- Chondroitin sulfate degradation: 109, 14
- Retinol metabolism: 106, 26
- Acylglycerides metabolism: 104, 23
- Eicosanoid metabolism: 98, 14
- Fatty acid biosynthesis: 97, 17
- Valine, leucine, and isoleucine metabolism: 94, 40
- Pyruvate metabolism: 92, 32
- Pentose phosphate pathway: 88, 23
- Propanoate metabolism: 85, 36
- Cysteine and methionine metabolism: 83, 31
- Glycine, serine and threonine metabolism: 74, 32
- Beta oxidation of even-chain fatty acids (peroxisomal): 72, 9
- Fatty acid elongation (even-chain): 70, 12
- Nicotinate and nicotinamide metabolism: 65, 30
- Steroid metabolism: 64, 34
- Cholesterol metabolism: 64, 25
- Glycosphingolipid biosynthesis-ganglio series: 62, 17
- Glutathione metabolism: 61, 23
- Beta oxidation of odd-chain fatty acids (mitochondrial): 59, 11
- Beta oxidation of unsaturated fatty acids (n-9) (peroxisomal): 58, 9
- Protein degradation: 55, 18
- Tyrosine metabolism: 54, 18
- Galactose metabolism: 54, 22
- Biopterin metabolism: 51, 7
- Glycosylphosphatidylinositol (GPI)-anchor biosynthesis: 50, 24
- Bile acid recycling: 50, 7
- Linoleate metabolism: 50, 11
- Androgen metabolism: 50, 13
- Pantothenate and CoA biosynthesis: 49, 12
- Fatty acid biosynthesis (even-chain): 47, 5
- Beta oxidation of poly-unsaturated fatty acids (mitochondrial): 47, 11
- Vitamin D metabolism: 46, 9
- Histidine metabolism: 46, 28
- Fructose and mannose metabolism: 45, 21
- Beta oxidation of phytanic acid (peroxisomal): 44, 18
- Cholesterol biosynthesis 1 (Bloch pathway): 44, 18
- Beta oxidation of unsaturated fatty acids (n-9) (mitochondrial): 43, 13
- Amino sugar and nucleotide sugar metabolism: 42, 27
- Fatty acid elongation (odd-chain): 42, 12
- Beta oxidation of di-unsaturated fatty acids (n-6) (mitochondrial): 42, 15
- Ether lipid metabolism: 41, 22
- Alanine, aspartate and glutamate metabolism: 39, 22
- Starch and sucrose metabolism: 39, 16
- Glycosphingolipid biosynthesis-lacto and neolacto series: 38, 16
- O-glycan metabolism: 36, 20
- Beta oxidation of unsaturated fatty acids (n-7) (mitochondrial): 36, 13
- Oxidative phosphorylation: 34, 99
- Heparan sulfate degradation: 32, 11
- Beta oxidation of di-unsaturated fatty acids (n-6) (peroxisomal): 30, 11
- Cholesterol biosynthesis 3 (Kandustch-Russell pathway): 30, 9
- Fatty acid biosynthesis (odd-chain): 29, 1
- Pentose and glucuronate interconversions: 27, 12
- Butanoate metabolism: 26, 15
- Serotonin and melatonin biosynthesis: 26, 15
- Porphyrin metabolism: 25, 15
- C5-branched dibasic acid metabolism: 24, 3
- Metabolism of other amino acids: 22, 7
- Tryptophan metabolism: 21, 17
- Aminoacyl-tRNA biosynthesis: 20, 20
- Vitamin B6 metabolism: 20, 7
- Beta-alanine metabolism: 19, 11
- Pool reactions: 19, 12
- Carnitine shuttle (peroxisomal): 18, 6
- Fatty acid desaturation (even-chain): 18, 4
- Blood group biosynthesis: 17, 9
- Biotin metabolism: 14, 3
- Nitrogen metabolism: 14, 6
- Glycosphingolipid biosynthesis-globo series: 14, 12
- Vitamin B12 metabolism: 13, 2
- Beta oxidation of branched-chain fatty acids (mitochondrial): 13, 9
- Phosphatidylinositol phosphate metabolism: 13, 9
- Beta oxidation of unsaturated fatty acids (n-7) (peroxisomal): 12, 9
- Terpenoid backbone biosynthesis: 11, 7
- Sulfur metabolism: 11, 6
- ROS detoxification: 10, 4
- Ascorbate and aldarate metabolism: 9, 7
- Ubiquinone synthesis: 9, 3
- Protein assembly: 8, 6
- Riboflavin metabolism: 8, 7
- Artificial reactions: 7, 0
- Vitamin A metabolism: 7, 3
- Thiamine metabolism: 5, 3
- Cholesterol biosynthesis 2: 4, 3
- Heme degradation: 3, 2
- Fatty acid desaturation (odd-chain): 2, 1
- Lipoic acid metabolism: 2, 1
- Heme synthesis: 2, 2
- Phenylalanine metabolism: 2, 1
- Beta oxidation of odd-chain fatty acids (peroxisomal): 1, 0
- Glucocorticoid biosynthesis: 1, 1
- Urea cycle: 1, 1
- Vitamin B2 metabolism: 1, 1
- CoA synthesis: 1, 1
- Exchange and demand reactions: 1, 0

Biomass reaction Protein pool for biomass reaction: 0.0721 glycyl-tRNA(gly) + 0.0801 L-alanyl-tRNA(ala) + 0.0512 L-arginyl-tRNA(arg) + 0.0375 L-asparaginyl-tRNA(asn) + 0.0556 L-aspartyl-tRNA(asp) + 0.0183 L-cysteinyl-tRNA(cys) + 0.0428 L-glutaminyl-tRNA(gln) + 0.0783 L-glutamyl-tRNA(glu) + 0.0228 L-histidyl-tRNA(his) + 0.0442 L-isoleucyl-tRNA(ile) + 0.0911 L-leucyl-tRNA(leu) + 0.0719 L-lysyl-tRNA(lys) + 0.0222 L-methionyl-tRNA(met) + 0.0368 L-phenylalanyl-tRNA(phe) + 0.051 L-prolyl-tRNA(pro) + 0.0661 L-seryl-tRNA(ser) + 0.0535 L-threonyl-tRNA(thr) + 0.0098 L-tryptophanyl-tRNA(trp) + 0.0281 L-tyrosyl-tRNA(tyr) + 0.0667 L-valyl-tRNA(val) => 0.0801 tRNA(ala) + 0.0512 tRNA(arg) + 0.0375 tRNA(asn) + 0.0556 tRNA(asp) + 0.0183 tRNA(cys) + 0.0428 tRNA(gln) + 0.0783 tRNA(glu) + 0.0721 tRNA(gly) + 0.0228 tRNA(his) + 0.0442 tRNA(ile) + 0.0911 tRNA(leu) + 0.0719 tRNA(lys) + 0.0222 tRNA(met) + 0.0368 tRNA(phe) + 0.051 tRNA(pro) + 0.0661 tRNA(ser) + 0.0535 tRNA(thr) + 0.0098 tRNA(trp) + 0.0281 tRNA(tyr) + 0.0667 tRNA(val) + protein pool biomass

Biomass reaction Lipid pool for biomass reaction: 0.1155 cholesterol + 0.0115 cholesterol-ester pool + 0.0205 CL pool + 0.5029 PC-LD pool + 0.1905 PE-LD pool + 0.0692 PI pool + 0.019 PS-LD pool + 0.0613 SM pool + 0.0096 PG-CL pool => lipid pool biomass